Taurine and hypotaurine metabolism in an organism or community that the file does not name
Subsystem of kegg_model (ArnaudBelcour/kegg2bipartitegraph), a genome-scale metabolic model of an organism or community that the file does not name. It holds 27 reactions and 31 genes.

reaction | equation | compartment | EC | gene rule | PMID
R02467: cysteamine:oxygen oxidoreductase | Cysteamine + Oxygen => Hypotaurine | cytosol | - | K10712 | -
R12959 | Hypotaurine + NADPH + H+ + Oxygen => Taurine + NADP+ + H2O | cytosol | - | K00485 | -
R05652: taurine:pyruvate aminotransferase | Taurine + Pyruvate => Sulfoacetaldehyde + L-Alanine | cytosol | - | K03851 | -
R00396: L-alanine:NAD+ oxidoreductase (deaminating) | L-Alanine + NAD+ + H2O => Pyruvate + Ammonia + NADH + H+ | cytosol | - | K00259 or K19244 | -
R02600: isethionate:NADP+ oxidoreductase | Sulfoacetaldehyde + NADPH + H+ => 2-Hydroxyethanesulfonate + NADP+ | cytosol | - | K15373 | -
R13009: isethionate:NAD+ oxidoreductase | 2-Hydroxyethanesulfonate + NAD+ => Sulfoacetaldehyde + NADH + H+ | cytosol | - | K25985 | -
R09557: 2-sulfoacetaldehyde:NADP+ oxidoreductase (CoA-acetylating) | Sulfoacetaldehyde + CoA + NADP+ => Sulfoacetyl-CoA + NADPH + H+ | cytosol | - | K15515 | -
R06980: sulfoacetaldehyde:NAD+ oxidoreductase | Sulfoacetaldehyde + NAD+ + H2O => Sulfoacetate + NADH + H+ | cytosol | - | K19699 | -
R13030 | Sulfoacetate + CoA + ATP => Sulfoacetyl-CoA + AMP + Diphosphate | cytosol | - | K26005 | -
R05651: acetyl-phosphate:sulfite S-acetyltransferase (acyl-phosphate hydrolysing, 2-oxoethyl-forming) | Sulfoacetaldehyde + Orthophosphate => Acetyl phosphate + Sulfite | cytosol | - | K03852 | -
R00901: L-cysteine hydrogen-sulfide-lyase (adding sulfite; L-cysteate-forming) | L-Cysteine + Sulfite => Hydrogen sulfide + L-Cysteate | cytosol | - | - | -
R01682: 3-sulfo-L-alanine carboxy-lyase (taurine-forming) | L-Cysteate => Taurine + CO2 | cytosol | - | K01580 or K18966 | -
R05320: taurine,2-oxoglutarate:O2 oxidoreductase (sulfite-forming) | Taurine + 2-Oxoglutarate + Oxygen => Sulfite + Aminoacetaldehyde + Succinate + CO2 | cytosol | - | K03119 | -
R01684: taurine:2-oxoglutarate aminotransferase | Taurine + 2-Oxoglutarate => Sulfoacetaldehyde + L-Glutamate | cytosol | - | K15372 | -
R00243: L-glutamate:NAD+ oxidoreductase (deaminating) | L-Glutamate + NAD+ + H2O => 2-Oxoglutarate + Ammonia + NADH + H+ | cytosol | - | K00260 or K00261 or K15371 | -
R01686: L-arginine:taurine amidinotransferase | Taurine + L-Arginine => Taurocyamine + L-Ornithine | cytosol | - | - | -
R03785: ATP:taurocyamine N-phosphotransferase | ATP + Taurocyamine => ADP + N-Phosphotaurocyamine | cytosol | - | - | -
R03720: choloyl-CoA:glycine N-choloyltransferase | Choloyl-CoA + Taurine => CoA + Taurocholate | cytosol | - | K00659 | -
R01685: taurine:ferricytochrome-c oxidoreductase (deaminating) | Taurine + H2O + 2 Ferricytochrome c => Sulfoacetaldehyde + Ammonia + 2 Ferrocytochrome c + 2 H+ | cytosol | - | K07255 or K07256 | -
R01687: (5-L-glutamyl)-peptide:taurine 5-glutamyltransferase | (5-L-Glutamyl)-peptide + Taurine => Peptide + 5-L-Glutamyl-taurine | cytosol | - | K00681 or K18592 | -
R02434: rxn01758 | L-Cysteate + NADH + H+ => 3-Sulfino-L-alanine + H2O + NAD+ | cytosol | - | - | -
R02466: 3-sulfino-L-alanine carboxy-lyase | 3-Sulfino-L-alanine => Hypotaurine + CO2 | cytosol | - | K01580 or K18966 | -
R06981: isethionate:ferricytochrome-c oxidoreductase | 2-Hydroxyethanesulfonate + 2 Ferricytochrome c => Sulfoacetaldehyde + 2 Ferrocytochrome c + 2 H+ | cytosol | - | - | -
R12763: isethionate sulfite-lyase | 2-Hydroxyethanesulfonate => Acetaldehyde + Sulfite | cytosol | - | K25261 or K25262 | -
R00315: ATP:acetate phosphotransferase | ATP + Acetate => ADP + Acetyl phosphate | cytosol | - | K00925 | -
R00893: L-cysteine:oxygen oxidoreductase | L-Cysteine + Oxygen => 3-Sulfino-L-alanine | cytosol | - | K00456 | -
R00230: acetyl-CoA:phosphate acetyltransferase | Acetyl-CoA + Orthophosphate => CoA + Acetyl phosphate | cytosol | - | K00625 or K04020 or K13788 or K15024 | -